Pathway: Chloroalkane and chloroalkene degradation - Streptomyces sp. 11-1-2
KEGG pathway strq00625
Organism: Streptomyces sp. 11-1-2 (Prokaryotes > Bacteria > Actinomycetota > Streptomyces)
Genes are placed on KEGG's reference pathway by orthology. The organism may not use every step.
Only part of this genome's gene assignments is listed here.
Class: Metabolism > Xenobiotics biodegradation and metabolism

## Reactions
* Chloroacetic acid => Glycolate. Chloroacetic acid + H2O <=> Glycolate + Hydrochloric acid (R05287, EC 3.8.1.2). Catalysed by 2-haloacid dehalogenase: CGL27_17200.
